One subsystem of KBase model GCF_000157895.3, a genome-scale metabolic model of Mycobacterium kansasii ATCC 12478: 6 reactions and 7 genes.
The model file names no subsystems; reactions are grouped by the subsystem or pathway that their identifiers have in BiGG, VMH, KEGG or MetaCyc, so a group may be only a fragment of its pathway.

- GDP-mannose => H2O + GDP-4-dehydro-D-rhamnose in the cytosol. GDP-mannose 4,6-hydro-lyase (GDP-4-dehydro-6-deoxy-D-mannose-forming) (EC 4.2.1.47), encoded by gmd.
- NADP + GDP-L-fucose <=> NADPH + H+ + GDP-4-dehydro-D-rhamnose in the cytosol. GDP-L-fucose:NADP+ 4-oxidoreductase (3,5-epimerizing) (EC 1.1.1.271), encoded by MKAN_RS22770.
- ATP + D-fructose-1-phosphate <=> ADP + H+ + D-fructose-1,6-bisphosphate in the cytosol. ATP:D-fructose-1-phosphate 6-phosphotransferase (EC 2.7.1.56), encoded by MKAN_RS04015.
- D-fructose-1-phosphate <=> Glycerone-phosphate + D-Glyceraldehyde in the cytosol. D-Fructose 1-phosphate D-glyceraldehyde-3-phosphate-lyase (EC 4.1.2.13), encoded by fbaA.
- NAD + Sorbitol <=> NADH + H+ + D-Fructose in the cytosol. D-Glucitol:NAD+ 2-oxidoreductase (EC 1.1.1.124, 1.1.1.138, 1.1.1.14), encoded by MKAN_RS11880.
- D-mannose-6-phosphate <=> D-Mannose1-phosphate in the cytosol. D-Mannose 6-phosphate 1,6-phosphomutase (EC 5.4.2.8), encoded by MKAN_RS20275 and MKAN_RS19900.

Genes: gmd, MKAN_RS04015, fbaA, MKAN_RS22770, MKAN_RS11880, MKAN_RS20275, MKAN_RS19900

Subsystem: Fructose and mannose metabolism